One subsystem of bin40.mdl (vicru93/Community-scale-metabolic-modelling-in-AD), a genome-scale metabolic model of an organism or community that the file does not name: 4 reactions and 7 genes.
The model file names no subsystems; reactions are grouped by the subsystem or pathway that their identifiers have in BiGG, VMH, KEGG or MetaCyc, so a group may be only a fragment of its pathway.

reaction | equation | compartment | EC | gene rule | PMID
NADH dehydrogenase (menaquinone-8 & 0 protons) | NADH + H+ + Menaquinone 8 → NAD + Menaquinol 8 | cytosol | 1.6.5.3 | bin40.fa_assembly.RAST.CDS.659_mRNA and bin40.fa_assembly.RAST.CDS.659 and bin40.fa_assembly.RAST.CDS.473 and bin40.fa_assembly.RAST.CDS.472 | -
NAD(P) transhydrogenase (periplasm) | NADH [cytosol] + NADP [cytosol] + 2 H+ [extracellular space] → NAD [cytosol] + NADPH [cytosol] + 2 H+ [cytosol] | several | 1.6.1.1 | bin40.fa_assembly.RAST.CDS.176 and bin40.fa_assembly.RAST.CDS.176_mRNA and bin40.fa_assembly.RAST.CDS.177 | -
quinone reductase | NADH + H+ + 2-Demethylmenaquinone 8 → NAD + 2-Demethylmenaquinol 8 | cytosol | 1.6.5.2, 1.6.5.3 | bin40.fa_assembly.RAST.CDS.659_mRNA and bin40.fa_assembly.RAST.CDS.659 and bin40.fa_assembly.RAST.CDS.473 and bin40.fa_assembly.RAST.CDS.472 | -
NADH dehydrogenase (demethylmenaquinone-8 & 2.8 protons) | NAD [cytosol] + 2.8 H+ [extracellular space] + 2-Demethylmenaquinol 8 [cytosol] → NADH [cytosol] + 3.8 H+ [cytosol] + 2-Demethylmenaquinone 8 [cytosol] | several | 1.6.5.3 | - | -

Subsystem: Oxidative Phosphorylation